1950488.0 (lanl/friendlyNets): Purine metabolism
Organism: Bacteroidales bacterium UBA3543
53 reactions and 32 genes.
The model file names no subsystems; reactions are grouped by the subsystem or pathway that their identifiers have in BiGG, VMH, KEGG or MetaCyc, so a group may be only a fragment of its pathway.

- XTP + H2O → XMP + PPi + 2 H+ in the cytosol. XTP pyrophosphohydrolase (EC 3.6.1.-, 3.6.1.19, 3.6.1.66), encoded by MDA3824083.1.
- H2O + ATP + L-Glutamine + XMP → PPi + AMP + L-Glutamate + 3 H+ + GMP in the cytosol. Xanthosine-5'-phosphate:L-glutamine amido-ligase (AMP-forming) (EC 6.3.5.2), encoded by MDA3822037.1 or MDA3822899.1 or MDA3822037.1 or MDA3822899.1.
- GMP + H2O → Guanosine + Phosphate in the cytosol. Guanosine 5'-monophosphate phosphohydrolase (EC 3.1.3.5), encoded by MDA3823972.1 or MDA3823468.1.
- Phosphate + Guanosine ⇌ Guanine + Ribose 1-phosphate in the cytosol. guanosine:phosphate alpha-D-ribosyltransferase (EC 2.4.2.1, 2.4.2.15), encoded by MDA3821671.1.
- PRPP + Guanine → PPi + H+ + GMP in the cytosol. GMP:diphosphate 5-phospho-alpha-D-ribosyltransferase (EC 2.4.2.22, 2.4.2.7, 2.4.2.8), encoded by MDA3822786.1.
- ATP + H+ + GMP → ADP + GDP in the cytosol. ATP:GMP phosphotransferase (EC 2.7.4.8), no gene assigned.
- Phosphate + Deoxyguanosine ⇌ Guanine + deoxyribose-1-phosphate in the cytosol. Deoxyguanosine:orthophosphate ribosyltransferase (EC 2.4.2.1, 2.4.2.4), encoded by MDA3821671.1.
- H2O + Guanosine ⇌ D-Ribose + Guanine in the cytosol. Guanosine ribohydrolase (EC 3.2.2.1, 3.2.2.8), encoded by MDA3822269.1.
- Xanthosine + H2O ⇌ D-Ribose + XAN in the cytosol. Xanthosine ribohydrolase (EC 3.2.2.1, 3.2.2.8), encoded by MDA3822269.1.
- H2O + Inosine ⇌ D-Ribose + HYXN in the cytosol. Inosine ribohydrolase (EC 3.2.2.1, 3.2.2.2, 3.2.2.8), encoded by MDA3822269.1.
- PRPP + HYXN → IMP + PPi + H+ in the cytosol. IMP:diphosphate phospho-D-ribosyltransferase (EC 2.4.2.8), encoded by MDA3822786.1.
- GTP + L-Aspartate + IMP → Adenylosuccinate + Phosphate + GDP + 2 H+ in the cytosol. IMP:L-aspartate ligase (GDP-forming) (EC 6.3.4.4), encoded by MDA3822225.1.
- H2O + IMP → Phosphate + Inosine in the cytosol. Inosine 5'-monophosphate phosphohydrolase (EC 3.1.3.5, 3.1.3.99), encoded by MDA3823972.1 or MDA3823468.1.
- Phosphate + Inosine ⇌ Ribose 1-phosphate + HYXN in the cytosol. inosine:phosphate alpha-D-ribosyltransferase (EC 2.4.2.1, 2.4.2.15), encoded by MDA3821671.1.
- Phosphate + Deoxyinosine ⇌ HYXN + deoxyribose-1-phosphate in the cytosol. Deoxyinosine:orthophosphate ribosyltransferase (EC 2.4.2.1, 2.4.2.4), encoded by MDA3821671.1.
- Phosphate + Deoxyadenosine ⇌ deoxyribose-1-phosphate + Adenine in the cytosol. Deoxyadenosine:orthophosphate ribosyltransferase (EC 2.4.2.1), encoded by MDA3821671.1.
- Adenine + H2O + H+ → NH3 + HYXN in the cytosol. Adenine aminohydrolase (EC 3.5.4.2), encoded by MDA3822086.1.
- H2O + AMP ⇌ ribose-5-phosphate + Adenine in the cytosol. AMP phosphoribohydrolase (EC 3.2.2.4), encoded by MDA3823415.1.
- Phosphate + Adenosine ⇌ Adenine + Ribose 1-phosphate in the cytosol. Adenosine:phosphate alpha-D-ribosyltransferase (EC 2.4.2.1), encoded by MDA3821671.1.
- Phosphate + Xanthosine ⇌ XAN + Ribose 1-phosphate in the cytosol. Xanthosine:orthophosphate ribosyltransferase (EC 2.4.2.-, 2.4.2.1), encoded by MDA3821671.1.
- H2O + IMP ⇌ FAICAR in the cytosol. IMP 1,2-hydrolase (decyclizing) (EC 2.1.2.3, 3.5.4.10), encoded by MDA3822959.1 or MDA3821642.1.
- AICAR + 10-Formyltetrahydrofolate ⇌ Tetrahydrofolate + FAICAR in the cytosol. 10-Formyltetrahydrofolate:5'-phosphoribosyl-5-amino-4-imidazolecarboxamide formyltransferase (EC 2.1.2.3), encoded by MDA3821642.1.
- 10-Formyltetrahydrofolate + GAR ⇌ H+ + Tetrahydrofolate + N-Formyl-GAR in the cytosol. 10-Formyltetrahydrofolate:5'-phosphoribosylglycinamide formyltransferase (EC 2.1.2.2), encoded by MDA3823298.1.
- H2O + ATP + L-Glutamine + N-Formyl-GAR → ADP + Phosphate + L-Glutamate + H+ + 5'-Phosphoribosylformylglycinamidine in the cytosol. 5'-Phosphoribosylformylglycinamide:L-glutamine amido-ligase (ADP-forming) (EC 6.3.5.3), encoded by (MDA3821699.1 or MDA3821886.1) and MDA3821699.1.
- 5'-Phosphoribosylformylglycinamidine + ATP → AIR + ADP + Phosphate + H+ in the cytosol. 2-(Formamido)-N1-(5-phosphoribosyl)acetamidine cyclo-ligase (ADP-forming) (EC 6.3.3.1), encoded by MDA3823139.1.
- H2O + XMP → Phosphate + Xanthosine in the cytosol. Xanthosine 5'-phosphate phosphohydrolase (EC 3.1.3.5), encoded by MDA3823972.1 or MDA3823468.1.
- Guanosine 3',5'-bis(diphosphate) + H2O → PPi + GDP in the cytosol. guanosine-3',5'-bis(diphosphate) 3'-diphosphohydrolase (EC 3.1.7.2), encoded by MDA3821890.1 or MDA3823186.1.
- ITP + H2O → PPi + 2 H+ + IMP in the cytosol. Inosine 5'-triphosphate pyrophosphohydrolase (EC 3.6.1.-, 3.6.1.19, 3.6.1.8), encoded by MDA3824083.1.
- ATP + AMP + H+ ⇌ 2 ADP in the cytosol. ATP:AMP phosphotransferase (EC 2.7.4.3), encoded by MDA3822785.1.
- dGTP + Pyruvate ⇌ dGDP + Phosphoenolpyruvate + H+ in the cytosol. dGTP:pyruvate 2-O-phosphotransferase (EC 2.7.1.40), encoded by MDA3821695.1.
- Pyruvate + dATP ⇌ Phosphoenolpyruvate + H+ + dADP in the cytosol. dATP:pyruvate 2-O-phosphotransferase (EC 2.7.1.40), encoded by MDA3821695.1.
- ATP + H+ + dAMP ⇌ ADP + dADP in the cytosol. ATP:dAMP phosphotransferase (EC 2.7.4.11, 2.7.4.3), encoded by MDA3822785.1.
- H2O + L-Glutamine + PRPP → 5-Phosphoribosylamine + PPi + L-Glutamate + H+ in the cytosol. 5-phosphoribosylamine:diphosphate phospho-alpha-D-ribosyltransferase (glutamate-amidating) (EC 2.4.2.14), encoded by MDA3821429.1 or MDA3824214.1.
- ATP + Glycine + 5-Phosphoribosylamine → ADP + Phosphate + H+ + GAR in the cytosol. 5-Phospho-D-ribosylamine:glycine ligase (ADP-forming) (EC 6.3.4.13), encoded by MDA3822183.1.
- H2O + AMP → Phosphate + Adenosine in the cytosol. Adenosine 5'-monophosphate phosphohydrolase (EC 3.1.3.5), encoded by MDA3823972.1.
- 5-phosphoribosyl-5-carboxyaminoimidazole ⇌ 5'-Phosphoribosyl-4-carboxy-5-aminoimidazole in the cytosol. 5-carboxyamino-1-(5-phospho-D-ribosyl)imidazole carboxymutase (EC 5.4.99.18), encoded by MDA3822787.1.
- 5'-Phosphoribosyl-4-carboxy-5-aminoimidazole + ATP + L-Aspartate → SAICAR + ADP + Phosphate + H+ in the cytosol. 1-(5-Phosphoribosyl)-5-amino-4-carboxyimidazole:L-aspartate ligase (ADP-forming) (EC 6.3.2.6), encoded by MDA3821585.1.
- ATP + Sulfate → PPi + APS in the cytosol. ATP:sulfate adenylyltransferase (EC 2.7.7.4), encoded by MDA3821986.1 or MDA3821987.1.
- Pyruvate + GTP → GDP + Phosphoenolpyruvate + H+ in the cytosol. GTP:pyruvate 2-O-phosphotransferase (EC 2.7.1.40), encoded by MDA3821695.1.
- ATP + GTP → Guanosine 5'-triphosphate,3'-diphosphate + AMP + 2 H+ in the cytosol. ATP:GTP 3'-diphosphotransferase (EC 2.7.6.5), encoded by MDA3821890.1 or MDA3823186.1.
- ATP → cAMP + PPi + H+ in the cytosol. ATP diphosphate-lyase (cyclizing; 3',5'-cyclic-AMP-forming) (EC 4.6.1.1), encoded by MDA3823155.1.
- H2O + dGTP → PPi + 2 H+ + dGMP in the cytosol. 2'-Deoxyguanosine 5'-triphosphate diphosphohydrolase (EC 3.6.1.-, 3.6.1.19), encoded by MDA3821588.1.
- dGMP + H2O → Deoxyguanosine + Phosphate in the cytosol. 2'-Deoxyguanosine 5'-monophosphate phosphohydrolase (EC 3.1.3.5), encoded by MDA3823468.1 or MDA3823972.1.
- ATP + Deoxyguanosine → ADP + H+ + dGMP in the cytosol. ATP:deoxyguanosine 5'-phosphotransferase (EC 2.7.1.113), encoded by MDA3822944.1 and MDA3822944.1.
- ATP + H+ + dGMP → ADP + dGDP in the cytosol. ATP:(d)GMP phosphotransferase (EC 2.7.4.12, 2.7.4.8), no gene assigned.
- H2O + GTP → PPi + 2 H+ + GMP in the cytosol. GTP diphosphohydrolase (diphosphate-forming) (EC 3.6.1.19, 3.6.1.8), encoded by MDA3821588.1.
- GDP + trdrd → H2O + dGDP + trdox in the cytosol. 2'-Deoxyguanosine 5'-diphosphate:oxidized-thioredoxin 2'-oxidoreductase (EC 1.17.4.1), encoded by MDA3822921.1.
- H2O + ATP → PPi + AMP + 2 H+ in the cytosol. ATP diphosphohydrolase (diphosphate-forming) (EC 3.6.1.8), encoded by MDA3821588.1.
- dITP + H2O → dIMP + PPi + 2 H+ in the cytosol. 2'-Deoxyinosine-5'-triphosphate pyrophosphohydrolase (EC 3.6.1.-, 3.6.1.19), encoded by MDA3824083.1.
- 5-Hydroxy-2-oxo-4-ureido-2,5-dihydro-1H-imidazole-5-carboxylate → (R)-Allantoin + CO2 in the cytosol. rxn04457, no gene assigned.
- ATP + GDP → ADP + GTP in the cytosol. ATP:GDP phosphotransferase (EC 2.7.4.6), no gene assigned.
- ATP + Deoxyadenosine → dAMP + ADP + H+ in the cytosol. ATP:deoxyadenosine 5'-phosphotransferase (EC 2.7.1.76), encoded by MDA3822944.1 and MDA3822944.1.
- H2O + dAMP → Phosphate + Deoxyadenosine in the cytosol. 2'-Deoxyadenosine 5'-monophosphate phosphohydrolase (EC 3.1.3.5), encoded by MDA3823468.1 or MDA3823972.1.